pcSecPichia_NG (edkerk/pcSecYeastSpecies): Reactions with no subsystem (part 80 of 116)
Organism: Komagataella phaffii GS115
18053 reactions and 849 genes.

15467. r_PAS_chr1-4_0617_peptide_translation
   2434 H2O + 1217 ATP + 1217 GTP + 36 L-Tyrosyl-tRNA(Tyr) + 26 L-Alanyl-tRNA(Ala) + 29 L-Arginyl-tRNA(Arg) + 34 L-Asparaginyl-tRNA(Asn) + 6 L-Cysteinyl-tRNA(Cys) + 26 L-Glutaminyl-tRNA(Gln) + 47 Glycyl-tRNA(Gly) + 11 L-Histidyl-tRNA(His) + 29 L-Isoleucyl-tRNA(Ile) + 66 L-Leucyl-tRNA(Leu) + 35 L-Lysine-tRNA (Lys) + 7 L-Methionyl-tRNA (Met) + 33 L-Phenylalanyl-tRNA(Phe) + 20 L-Prolyl-tRNA(Pro) + 60 L-Seryl-tRNA(Ser) + 32 L-Threonyl-tRNA(Thr) + 8 L-Tryptophanyl-tRNA(Trp) + 42 L-Valyl-tRNA(Val) + 36 L-Aspartyl-tRNA(Asp) + 25 L-Glutamyl-tRNA(Glu) => 2434 H+ + 2434 Phosphate + 1217 ADP + 1217 GDP + 36 tRNA(Tyr) + 26 tRNA(Ala) + 29 tRNA(Arg) + 34 tRNA(Asn) + 6 tRNA(Cys) + 26 tRNA(Gln) + 47 tRNA(Gly) + 11 tRNA(His) + 29 tRNA(Ile) + 66 tRNA(Leu) + 35 tRNA(Lys) + 7 tRNA(Met) + 33 tRNA(Phe) + 20 tRNA(Pro) + 60 tRNA(Ser) + 32 tRNA(Thr) + 8 tRNA(Trp) + 42 tRNA(Val) + 36 tRNA(Asp) + 25 tRNA (Glu) + PAS_chr1-4_0617_peptide  (cytoplasm)

15468. r_PAS_chr1-4_0619_peptide_translation
   6074 H2O + 3037 ATP + 3037 GTP + 50 L-Tyrosyl-tRNA(Tyr) + 92 L-Alanyl-tRNA(Ala) + 59 L-Arginyl-tRNA(Arg) + 73 L-Asparaginyl-tRNA(Asn) + 19 L-Cysteinyl-tRNA(Cys) + 54 L-Glutaminyl-tRNA(Gln) + 90 Glycyl-tRNA(Gly) + 23 L-Histidyl-tRNA(His) + 126 L-Isoleucyl-tRNA(Ile) + 174 L-Leucyl-tRNA(Leu) + 89 L-Lysine-tRNA (Lys) + 32 L-Methionyl-tRNA (Met) + 81 L-Phenylalanyl-tRNA(Phe) + 50 L-Prolyl-tRNA(Pro) + 146 L-Seryl-tRNA(Ser) + 95 L-Threonyl-tRNA(Thr) + 22 L-Tryptophanyl-tRNA(Trp) + 108 L-Valyl-tRNA(Val) + 60 L-Aspartyl-tRNA(Asp) + 75 L-Glutamyl-tRNA(Glu) => 6074 H+ + 6074 Phosphate + 3037 ADP + 3037 GDP + 50 tRNA(Tyr) + 92 tRNA(Ala) + 59 tRNA(Arg) + 73 tRNA(Asn) + 19 tRNA(Cys) + 54 tRNA(Gln) + 90 tRNA(Gly) + 23 tRNA(His) + 126 tRNA(Ile) + 174 tRNA(Leu) + 89 tRNA(Lys) + 32 tRNA(Met) + 81 tRNA(Phe) + 50 tRNA(Pro) + 146 tRNA(Ser) + 95 tRNA(Thr) + 22 tRNA(Trp) + 108 tRNA(Val) + 60 tRNA(Asp) + 75 tRNA (Glu) + PAS_chr1-4_0619_peptide  (cytoplasm)

15469. r_PAS_chr1-4_0632_peptide_translation
   3930 H2O + 1965 ATP + 1965 GTP + 20 L-Tyrosyl-tRNA(Tyr) + 104 L-Alanyl-tRNA(Ala) + 41 L-Arginyl-tRNA(Arg) + 50 L-Asparaginyl-tRNA(Asn) + 11 L-Cysteinyl-tRNA(Cys) + 25 L-Glutaminyl-tRNA(Gln) + 79 Glycyl-tRNA(Gly) + 19 L-Histidyl-tRNA(His) + 62 L-Isoleucyl-tRNA(Ile) + 89 L-Leucyl-tRNA(Leu) + 68 L-Lysine-tRNA (Lys) + 16 L-Methionyl-tRNA (Met) + 28 L-Phenylalanyl-tRNA(Phe) + 53 L-Prolyl-tRNA(Pro) + 65 L-Seryl-tRNA(Ser) + 57 L-Threonyl-tRNA(Thr) + 2 L-Tryptophanyl-tRNA(Trp) + 90 L-Valyl-tRNA(Val) + 45 L-Aspartyl-tRNA(Asp) + 58 L-Glutamyl-tRNA(Glu) => 3930 H+ + 3930 Phosphate + 1965 ADP + 1965 GDP + 20 tRNA(Tyr) + 104 tRNA(Ala) + 41 tRNA(Arg) + 50 tRNA(Asn) + 11 tRNA(Cys) + 25 tRNA(Gln) + 79 tRNA(Gly) + 19 tRNA(His) + 62 tRNA(Ile) + 89 tRNA(Leu) + 68 tRNA(Lys) + 16 tRNA(Met) + 28 tRNA(Phe) + 53 tRNA(Pro) + 65 tRNA(Ser) + 57 tRNA(Thr) + 2 tRNA(Trp) + 90 tRNA(Val) + 45 tRNA(Asp) + 58 tRNA (Glu) + PAS_chr1-4_0632_peptide  (cytoplasm)

15470. r_PAS_chr1-4_0644_peptide_translation
   2750 H2O + 1375 ATP + 1375 GTP + 17 L-Tyrosyl-tRNA(Tyr) + 36 L-Alanyl-tRNA(Ala) + 25 L-Arginyl-tRNA(Arg) + 44 L-Asparaginyl-tRNA(Asn) + 5 L-Cysteinyl-tRNA(Cys) + 36 L-Glutaminyl-tRNA(Gln) + 35 Glycyl-tRNA(Gly) + 12 L-Histidyl-tRNA(His) + 65 L-Isoleucyl-tRNA(Ile) + 69 L-Leucyl-tRNA(Leu) + 58 L-Lysine-tRNA (Lys) + 11 L-Methionyl-tRNA (Met) + 25 L-Phenylalanyl-tRNA(Phe) + 34 L-Prolyl-tRNA(Pro) + 52 L-Seryl-tRNA(Ser) + 40 L-Threonyl-tRNA(Thr) + 40 L-Valyl-tRNA(Val) + 42 L-Aspartyl-tRNA(Asp) + 41 L-Glutamyl-tRNA(Glu) => 2750 H+ + 2750 Phosphate + 1375 ADP + 1375 GDP + 17 tRNA(Tyr) + 36 tRNA(Ala) + 25 tRNA(Arg) + 44 tRNA(Asn) + 5 tRNA(Cys) + 36 tRNA(Gln) + 35 tRNA(Gly) + 12 tRNA(His) + 65 tRNA(Ile) + 69 tRNA(Leu) + 58 tRNA(Lys) + 11 tRNA(Met) + 25 tRNA(Phe) + 34 tRNA(Pro) + 52 tRNA(Ser) + 40 tRNA(Thr) + 40 tRNA(Val) + 42 tRNA(Asp) + 41 tRNA (Glu) + PAS_chr1-4_0644_peptide  (cytoplasm)

15471. r_PAS_chr1-4_0645_peptide_translation
   2210 H2O + 1105 ATP + 1105 GTP + 19 L-Tyrosyl-tRNA(Tyr) + 32 L-Alanyl-tRNA(Ala) + 28 L-Arginyl-tRNA(Arg) + 22 L-Asparaginyl-tRNA(Asn) + 5 L-Cysteinyl-tRNA(Cys) + 24 L-Glutaminyl-tRNA(Gln) + 29 Glycyl-tRNA(Gly) + 10 L-Histidyl-tRNA(His) + 35 L-Isoleucyl-tRNA(Ile) + 54 L-Leucyl-tRNA(Leu) + 47 L-Lysine-tRNA (Lys) + 9 L-Methionyl-tRNA (Met) + 27 L-Phenylalanyl-tRNA(Phe) + 31 L-Prolyl-tRNA(Pro) + 37 L-Seryl-tRNA(Ser) + 32 L-Threonyl-tRNA(Thr) + 7 L-Tryptophanyl-tRNA(Trp) + 39 L-Valyl-tRNA(Val) + 32 L-Aspartyl-tRNA(Asp) + 33 L-Glutamyl-tRNA(Glu) => 2210 H+ + 2210 Phosphate + 1105 ADP + 1105 GDP + 19 tRNA(Tyr) + 32 tRNA(Ala) + 28 tRNA(Arg) + 22 tRNA(Asn) + 5 tRNA(Cys) + 24 tRNA(Gln) + 29 tRNA(Gly) + 10 tRNA(His) + 35 tRNA(Ile) + 54 tRNA(Leu) + 47 tRNA(Lys) + 9 tRNA(Met) + 27 tRNA(Phe) + 31 tRNA(Pro) + 37 tRNA(Ser) + 32 tRNA(Thr) + 7 tRNA(Trp) + 39 tRNA(Val) + 32 tRNA(Asp) + 33 tRNA (Glu) + PAS_chr1-4_0645_peptide  (cytoplasm)

15472. r_PAS_chr1-4_0659_peptide_translation
   686 H2O + 343 ATP + 343 GTP + 5 L-Tyrosyl-tRNA(Tyr) + 20 L-Alanyl-tRNA(Ala) + 3 L-Arginyl-tRNA(Arg) + 4 L-Asparaginyl-tRNA(Asn) + 2 L-Cysteinyl-tRNA(Cys) + L-Glutaminyl-tRNA(Gln) + 14 Glycyl-tRNA(Gly) + L-Histidyl-tRNA(His) + 11 L-Isoleucyl-tRNA(Ile) + 11 L-Leucyl-tRNA(Leu) + 12 L-Lysine-tRNA (Lys) + 2 L-Methionyl-tRNA (Met) + 8 L-Phenylalanyl-tRNA(Phe) + 12 L-Prolyl-tRNA(Pro) + 10 L-Seryl-tRNA(Ser) + 12 L-Threonyl-tRNA(Thr) + 2 L-Tryptophanyl-tRNA(Trp) + 22 L-Valyl-tRNA(Val) + 11 L-Aspartyl-tRNA(Asp) + 8 L-Glutamyl-tRNA(Glu) => 686 H+ + 686 Phosphate + 343 ADP + 343 GDP + 5 tRNA(Tyr) + 20 tRNA(Ala) + 3 tRNA(Arg) + 4 tRNA(Asn) + 2 tRNA(Cys) + tRNA(Gln) + 14 tRNA(Gly) + tRNA(His) + 11 tRNA(Ile) + 11 tRNA(Leu) + 12 tRNA(Lys) + 2 tRNA(Met) + 8 tRNA(Phe) + 12 tRNA(Pro) + 10 tRNA(Ser) + 12 tRNA(Thr) + 2 tRNA(Trp) + 22 tRNA(Val) + 11 tRNA(Asp) + 8 tRNA (Glu) + PAS_chr1-4_0659_peptide  (cytoplasm)

15473. r_PAS_chr1-4_0663_peptide_translation
   1106 H2O + 553 ATP + 553 GTP + 7 L-Tyrosyl-tRNA(Tyr) + 21 L-Alanyl-tRNA(Ala) + 11 L-Arginyl-tRNA(Arg) + 17 L-Asparaginyl-tRNA(Asn) + 2 L-Cysteinyl-tRNA(Cys) + 11 L-Glutaminyl-tRNA(Gln) + 13 Glycyl-tRNA(Gly) + 3 L-Histidyl-tRNA(His) + 15 L-Isoleucyl-tRNA(Ile) + 38 L-Leucyl-tRNA(Leu) + 20 L-Lysine-tRNA (Lys) + 7 L-Methionyl-tRNA (Met) + 13 L-Phenylalanyl-tRNA(Phe) + 9 L-Prolyl-tRNA(Pro) + 24 L-Seryl-tRNA(Ser) + 11 L-Threonyl-tRNA(Thr) + 3 L-Tryptophanyl-tRNA(Trp) + 20 L-Valyl-tRNA(Val) + 13 L-Aspartyl-tRNA(Asp) + 18 L-Glutamyl-tRNA(Glu) => 1106 H+ + 1106 Phosphate + 553 ADP + 553 GDP + 7 tRNA(Tyr) + 21 tRNA(Ala) + 11 tRNA(Arg) + 17 tRNA(Asn) + 2 tRNA(Cys) + 11 tRNA(Gln) + 13 tRNA(Gly) + 3 tRNA(His) + 15 tRNA(Ile) + 38 tRNA(Leu) + 20 tRNA(Lys) + 7 tRNA(Met) + 13 tRNA(Phe) + 9 tRNA(Pro) + 24 tRNA(Ser) + 11 tRNA(Thr) + 3 tRNA(Trp) + 20 tRNA(Val) + 13 tRNA(Asp) + 18 tRNA (Glu) + PAS_chr1-4_0663_peptide  (cytoplasm)

15474. r_PAS_chr1-4_0669_peptide_translation
   762 H2O + 381 ATP + 381 GTP + 8 L-Tyrosyl-tRNA(Tyr) + 5 L-Alanyl-tRNA(Ala) + 8 L-Arginyl-tRNA(Arg) + 6 L-Asparaginyl-tRNA(Asn) + 4 L-Cysteinyl-tRNA(Cys) + 5 L-Glutaminyl-tRNA(Gln) + 10 Glycyl-tRNA(Gly) + 7 L-Histidyl-tRNA(His) + 20 L-Isoleucyl-tRNA(Ile) + 17 L-Leucyl-tRNA(Leu) + 16 L-Lysine-tRNA (Lys) + 5 L-Methionyl-tRNA (Met) + 6 L-Phenylalanyl-tRNA(Phe) + 10 L-Prolyl-tRNA(Pro) + 16 L-Seryl-tRNA(Ser) + 12 L-Threonyl-tRNA(Thr) + L-Tryptophanyl-tRNA(Trp) + 8 L-Valyl-tRNA(Val) + 15 L-Aspartyl-tRNA(Asp) + 11 L-Glutamyl-tRNA(Glu) => 762 H+ + 762 Phosphate + 381 ADP + 381 GDP + 8 tRNA(Tyr) + 5 tRNA(Ala) + 8 tRNA(Arg) + 6 tRNA(Asn) + 4 tRNA(Cys) + 5 tRNA(Gln) + 10 tRNA(Gly) + 7 tRNA(His) + 20 tRNA(Ile) + 17 tRNA(Leu) + 16 tRNA(Lys) + 5 tRNA(Met) + 6 tRNA(Phe) + 10 tRNA(Pro) + 16 tRNA(Ser) + 12 tRNA(Thr) + tRNA(Trp) + 8 tRNA(Val) + 15 tRNA(Asp) + 11 tRNA (Glu) + PAS_chr1-4_0669_peptide  (cytoplasm)

15475. r_PAS_chr1-4_0673_peptide_translation
   1062 H2O + 531 ATP + 531 GTP + 16 L-Tyrosyl-tRNA(Tyr) + 16 L-Alanyl-tRNA(Ala) + 6 L-Arginyl-tRNA(Arg) + 8 L-Asparaginyl-tRNA(Asn) + 4 L-Cysteinyl-tRNA(Cys) + 5 L-Glutaminyl-tRNA(Gln) + 12 Glycyl-tRNA(Gly) + 7 L-Histidyl-tRNA(His) + 27 L-Isoleucyl-tRNA(Ile) + 35 L-Leucyl-tRNA(Leu) + 13 L-Lysine-tRNA (Lys) + 5 L-Methionyl-tRNA (Met) + 21 L-Phenylalanyl-tRNA(Phe) + 8 L-Prolyl-tRNA(Pro) + 26 L-Seryl-tRNA(Ser) + 10 L-Threonyl-tRNA(Thr) + 7 L-Tryptophanyl-tRNA(Trp) + 24 L-Valyl-tRNA(Val) + 7 L-Aspartyl-tRNA(Asp) + 8 L-Glutamyl-tRNA(Glu) => 1062 H+ + 1062 Phosphate + 531 ADP + 531 GDP + 16 tRNA(Tyr) + 16 tRNA(Ala) + 6 tRNA(Arg) + 8 tRNA(Asn) + 4 tRNA(Cys) + 5 tRNA(Gln) + 12 tRNA(Gly) + 7 tRNA(His) + 27 tRNA(Ile) + 35 tRNA(Leu) + 13 tRNA(Lys) + 5 tRNA(Met) + 21 tRNA(Phe) + 8 tRNA(Pro) + 26 tRNA(Ser) + 10 tRNA(Thr) + 7 tRNA(Trp) + 24 tRNA(Val) + 7 tRNA(Asp) + 8 tRNA (Glu) + PAS_chr1-4_0673_peptide  (cytoplasm)

15476. r_PAS_chr1-4_0675_peptide_translation
   1870 H2O + 935 ATP + 935 GTP + 25 L-Tyrosyl-tRNA(Tyr) + 23 L-Alanyl-tRNA(Ala) + 18 L-Arginyl-tRNA(Arg) + 26 L-Asparaginyl-tRNA(Asn) + 4 L-Cysteinyl-tRNA(Cys) + 16 L-Glutaminyl-tRNA(Gln) + 20 Glycyl-tRNA(Gly) + 12 L-Histidyl-tRNA(His) + 31 L-Isoleucyl-tRNA(Ile) + 37 L-Leucyl-tRNA(Leu) + 41 L-Lysine-tRNA (Lys) + 8 L-Methionyl-tRNA (Met) + 30 L-Phenylalanyl-tRNA(Phe) + 17 L-Prolyl-tRNA(Pro) + 41 L-Seryl-tRNA(Ser) + 25 L-Threonyl-tRNA(Thr) + 3 L-Tryptophanyl-tRNA(Trp) + 29 L-Valyl-tRNA(Val) + 32 L-Aspartyl-tRNA(Asp) + 29 L-Glutamyl-tRNA(Glu) => 1870 H+ + 1870 Phosphate + 935 ADP + 935 GDP + 25 tRNA(Tyr) + 23 tRNA(Ala) + 18 tRNA(Arg) + 26 tRNA(Asn) + 4 tRNA(Cys) + 16 tRNA(Gln) + 20 tRNA(Gly) + 12 tRNA(His) + 31 tRNA(Ile) + 37 tRNA(Leu) + 41 tRNA(Lys) + 8 tRNA(Met) + 30 tRNA(Phe) + 17 tRNA(Pro) + 41 tRNA(Ser) + 25 tRNA(Thr) + 3 tRNA(Trp) + 29 tRNA(Val) + 32 tRNA(Asp) + 29 tRNA (Glu) + PAS_chr1-4_0675_peptide  (cytoplasm)

15477. r_PAS_chr1-4_0685_peptide_translation
   2974 H2O + 1487 ATP + 1487 GTP + 37 L-Tyrosyl-tRNA(Tyr) + 53 L-Alanyl-tRNA(Ala) + 30 L-Arginyl-tRNA(Arg) + 28 L-Asparaginyl-tRNA(Asn) + 5 L-Cysteinyl-tRNA(Cys) + 11 L-Glutaminyl-tRNA(Gln) + 52 Glycyl-tRNA(Gly) + 11 L-Histidyl-tRNA(His) + 63 L-Isoleucyl-tRNA(Ile) + 78 L-Leucyl-tRNA(Leu) + 36 L-Lysine-tRNA (Lys) + 22 L-Methionyl-tRNA (Met) + 54 L-Phenylalanyl-tRNA(Phe) + 23 L-Prolyl-tRNA(Pro) + 54 L-Seryl-tRNA(Ser) + 43 L-Threonyl-tRNA(Thr) + 19 L-Tryptophanyl-tRNA(Trp) + 64 L-Valyl-tRNA(Val) + 34 L-Aspartyl-tRNA(Asp) + 26 L-Glutamyl-tRNA(Glu) => 2974 H+ + 2974 Phosphate + 1487 ADP + 1487 GDP + 37 tRNA(Tyr) + 53 tRNA(Ala) + 30 tRNA(Arg) + 28 tRNA(Asn) + 5 tRNA(Cys) + 11 tRNA(Gln) + 52 tRNA(Gly) + 11 tRNA(His) + 63 tRNA(Ile) + 78 tRNA(Leu) + 36 tRNA(Lys) + 22 tRNA(Met) + 54 tRNA(Phe) + 23 tRNA(Pro) + 54 tRNA(Ser) + 43 tRNA(Thr) + 19 tRNA(Trp) + 64 tRNA(Val) + 34 tRNA(Asp) + 26 tRNA (Glu) + PAS_chr1-4_0685_peptide  (cytoplasm)

15478. r_PAS_chr1-4_0696_peptide_translation
   2382 H2O + 1191 ATP + 1191 GTP + 20 L-Tyrosyl-tRNA(Tyr) + 29 L-Alanyl-tRNA(Ala) + 30 L-Arginyl-tRNA(Arg) + 29 L-Asparaginyl-tRNA(Asn) + 9 L-Cysteinyl-tRNA(Cys) + 14 L-Glutaminyl-tRNA(Gln) + 32 Glycyl-tRNA(Gly) + 15 L-Histidyl-tRNA(His) + 24 L-Isoleucyl-tRNA(Ile) + 58 L-Leucyl-tRNA(Leu) + 56 L-Lysine-tRNA (Lys) + 13 L-Methionyl-tRNA (Met) + 31 L-Phenylalanyl-tRNA(Phe) + 25 L-Prolyl-tRNA(Pro) + 39 L-Seryl-tRNA(Ser) + 28 L-Threonyl-tRNA(Thr) + 8 L-Tryptophanyl-tRNA(Trp) + 39 L-Valyl-tRNA(Val) + 37 L-Aspartyl-tRNA(Asp) + 59 L-Glutamyl-tRNA(Glu) => 2382 H+ + 2382 Phosphate + 1191 ADP + 1191 GDP + 20 tRNA(Tyr) + 29 tRNA(Ala) + 30 tRNA(Arg) + 29 tRNA(Asn) + 9 tRNA(Cys) + 14 tRNA(Gln) + 32 tRNA(Gly) + 15 tRNA(His) + 24 tRNA(Ile) + 58 tRNA(Leu) + 56 tRNA(Lys) + 13 tRNA(Met) + 31 tRNA(Phe) + 25 tRNA(Pro) + 39 tRNA(Ser) + 28 tRNA(Thr) + 8 tRNA(Trp) + 39 tRNA(Val) + 37 tRNA(Asp) + 59 tRNA (Glu) + PAS_chr1-4_0696_peptide  (cytoplasm)

15479. r_PAS_chr1-4_0697_peptide_translation
   822 H2O + 411 ATP + 411 GTP + 4 L-Tyrosyl-tRNA(Tyr) + 8 L-Alanyl-tRNA(Ala) + 10 L-Arginyl-tRNA(Arg) + 16 L-Asparaginyl-tRNA(Asn) + L-Cysteinyl-tRNA(Cys) + 8 L-Glutaminyl-tRNA(Gln) + 16 Glycyl-tRNA(Gly) + 2 L-Histidyl-tRNA(His) + 18 L-Isoleucyl-tRNA(Ile) + 24 L-Leucyl-tRNA(Leu) + 13 L-Lysine-tRNA (Lys) + 4 L-Methionyl-tRNA (Met) + 7 L-Phenylalanyl-tRNA(Phe) + 7 L-Prolyl-tRNA(Pro) + 14 L-Seryl-tRNA(Ser) + 10 L-Threonyl-tRNA(Thr) + 3 L-Tryptophanyl-tRNA(Trp) + 16 L-Valyl-tRNA(Val) + 11 L-Aspartyl-tRNA(Asp) + 13 L-Glutamyl-tRNA(Glu) => 822 H+ + 822 Phosphate + 411 ADP + 411 GDP + 4 tRNA(Tyr) + 8 tRNA(Ala) + 10 tRNA(Arg) + 16 tRNA(Asn) + tRNA(Cys) + 8 tRNA(Gln) + 16 tRNA(Gly) + 2 tRNA(His) + 18 tRNA(Ile) + 24 tRNA(Leu) + 13 tRNA(Lys) + 4 tRNA(Met) + 7 tRNA(Phe) + 7 tRNA(Pro) + 14 tRNA(Ser) + 10 tRNA(Thr) + 3 tRNA(Trp) + 16 tRNA(Val) + 11 tRNA(Asp) + 13 tRNA (Glu) + PAS_chr1-4_0697_peptide  (cytoplasm)

15480. r_PAS_chr1-4_0703_peptide_translation
   2462 H2O + 1231 ATP + 1231 GTP + 13 L-Tyrosyl-tRNA(Tyr) + 26 L-Alanyl-tRNA(Ala) + 29 L-Arginyl-tRNA(Arg) + 25 L-Asparaginyl-tRNA(Asn) + 12 L-Cysteinyl-tRNA(Cys) + 27 L-Glutaminyl-tRNA(Gln) + 25 Glycyl-tRNA(Gly) + 13 L-Histidyl-tRNA(His) + 37 L-Isoleucyl-tRNA(Ile) + 61 L-Leucyl-tRNA(Leu) + 55 L-Lysine-tRNA (Lys) + 10 L-Methionyl-tRNA (Met) + 30 L-Phenylalanyl-tRNA(Phe) + 31 L-Prolyl-tRNA(Pro) + 54 L-Seryl-tRNA(Ser) + 31 L-Threonyl-tRNA(Thr) + 9 L-Tryptophanyl-tRNA(Trp) + 39 L-Valyl-tRNA(Val) + 41 L-Aspartyl-tRNA(Asp) + 47 L-Glutamyl-tRNA(Glu) => 2462 H+ + 2462 Phosphate + 1231 ADP + 1231 GDP + 13 tRNA(Tyr) + 26 tRNA(Ala) + 29 tRNA(Arg) + 25 tRNA(Asn) + 12 tRNA(Cys) + 27 tRNA(Gln) + 25 tRNA(Gly) + 13 tRNA(His) + 37 tRNA(Ile) + 61 tRNA(Leu) + 55 tRNA(Lys) + 10 tRNA(Met) + 30 tRNA(Phe) + 31 tRNA(Pro) + 54 tRNA(Ser) + 31 tRNA(Thr) + 9 tRNA(Trp) + 39 tRNA(Val) + 41 tRNA(Asp) + 47 tRNA (Glu) + PAS_chr1-4_0703_peptide  (cytoplasm)

15481. r_PAS_chr2-1_0011_peptide_translation
   2670 H2O + 1335 ATP + 1335 GTP + 17 L-Tyrosyl-tRNA(Tyr) + 29 L-Alanyl-tRNA(Ala) + 26 L-Arginyl-tRNA(Arg) + 30 L-Asparaginyl-tRNA(Asn) + 8 L-Cysteinyl-tRNA(Cys) + 22 L-Glutaminyl-tRNA(Gln) + 44 Glycyl-tRNA(Gly) + 18 L-Histidyl-tRNA(His) + 49 L-Isoleucyl-tRNA(Ile) + 80 L-Leucyl-tRNA(Leu) + 56 L-Lysine-tRNA (Lys) + 8 L-Methionyl-tRNA (Met) + 28 L-Phenylalanyl-tRNA(Phe) + 23 L-Prolyl-tRNA(Pro) + 62 L-Seryl-tRNA(Ser) + 33 L-Threonyl-tRNA(Thr) + 5 L-Tryptophanyl-tRNA(Trp) + 37 L-Valyl-tRNA(Val) + 45 L-Aspartyl-tRNA(Asp) + 47 L-Glutamyl-tRNA(Glu) => 2670 H+ + 2670 Phosphate + 1335 ADP + 1335 GDP + 17 tRNA(Tyr) + 29 tRNA(Ala) + 26 tRNA(Arg) + 30 tRNA(Asn) + 8 tRNA(Cys) + 22 tRNA(Gln) + 44 tRNA(Gly) + 18 tRNA(His) + 49 tRNA(Ile) + 80 tRNA(Leu) + 56 tRNA(Lys) + 8 tRNA(Met) + 28 tRNA(Phe) + 23 tRNA(Pro) + 62 tRNA(Ser) + 33 tRNA(Thr) + 5 tRNA(Trp) + 37 tRNA(Val) + 45 tRNA(Asp) + 47 tRNA (Glu) + PAS_chr2-1_0011_peptide  (cytoplasm)

15482. r_PAS_chr2-1_0014_peptide_translation
   1674 H2O + 837 ATP + 837 GTP + 9 L-Tyrosyl-tRNA(Tyr) + 28 L-Alanyl-tRNA(Ala) + 24 L-Arginyl-tRNA(Arg) + 12 L-Asparaginyl-tRNA(Asn) + L-Cysteinyl-tRNA(Cys) + 16 L-Glutaminyl-tRNA(Gln) + 31 Glycyl-tRNA(Gly) + 13 L-Histidyl-tRNA(His) + 23 L-Isoleucyl-tRNA(Ile) + 34 L-Leucyl-tRNA(Leu) + 30 L-Lysine-tRNA (Lys) + 2 L-Methionyl-tRNA (Met) + 28 L-Phenylalanyl-tRNA(Phe) + 29 L-Prolyl-tRNA(Pro) + 29 L-Seryl-tRNA(Ser) + 18 L-Threonyl-tRNA(Thr) + 7 L-Tryptophanyl-tRNA(Trp) + 23 L-Valyl-tRNA(Val) + 30 L-Aspartyl-tRNA(Asp) + 31 L-Glutamyl-tRNA(Glu) => 1674 H+ + 1674 Phosphate + 837 ADP + 837 GDP + 9 tRNA(Tyr) + 28 tRNA(Ala) + 24 tRNA(Arg) + 12 tRNA(Asn) + tRNA(Cys) + 16 tRNA(Gln) + 31 tRNA(Gly) + 13 tRNA(His) + 23 tRNA(Ile) + 34 tRNA(Leu) + 30 tRNA(Lys) + 2 tRNA(Met) + 28 tRNA(Phe) + 29 tRNA(Pro) + 29 tRNA(Ser) + 18 tRNA(Thr) + 7 tRNA(Trp) + 23 tRNA(Val) + 30 tRNA(Asp) + 31 tRNA (Glu) + PAS_chr2-1_0014_peptide  (cytoplasm)

15483. r_PAS_chr2-1_0016_peptide_translation
   918 H2O + 459 ATP + 459 GTP + 6 L-Tyrosyl-tRNA(Tyr) + 16 L-Alanyl-tRNA(Ala) + 3 L-Arginyl-tRNA(Arg) + 13 L-Asparaginyl-tRNA(Asn) + 3 L-Cysteinyl-tRNA(Cys) + 6 L-Glutaminyl-tRNA(Gln) + 19 Glycyl-tRNA(Gly) + 6 L-Histidyl-tRNA(His) + 12 L-Isoleucyl-tRNA(Ile) + 21 L-Leucyl-tRNA(Leu) + 16 L-Lysine-tRNA (Lys) + 3 L-Methionyl-tRNA (Met) + 11 L-Phenylalanyl-tRNA(Phe) + 14 L-Prolyl-tRNA(Pro) + 16 L-Seryl-tRNA(Ser) + 13 L-Threonyl-tRNA(Thr) + 5 L-Tryptophanyl-tRNA(Trp) + 18 L-Valyl-tRNA(Val) + 14 L-Aspartyl-tRNA(Asp) + 14 L-Glutamyl-tRNA(Glu) => 918 H+ + 918 Phosphate + 459 ADP + 459 GDP + 6 tRNA(Tyr) + 16 tRNA(Ala) + 3 tRNA(Arg) + 13 tRNA(Asn) + 3 tRNA(Cys) + 6 tRNA(Gln) + 19 tRNA(Gly) + 6 tRNA(His) + 12 tRNA(Ile) + 21 tRNA(Leu) + 16 tRNA(Lys) + 3 tRNA(Met) + 11 tRNA(Phe) + 14 tRNA(Pro) + 16 tRNA(Ser) + 13 tRNA(Thr) + 5 tRNA(Trp) + 18 tRNA(Val) + 14 tRNA(Asp) + 14 tRNA (Glu) + PAS_chr2-1_0016_peptide  (cytoplasm)

15484. r_PAS_chr2-1_0037_peptide_translation
   1230 H2O + 615 ATP + 615 GTP + 12 L-Tyrosyl-tRNA(Tyr) + 19 L-Alanyl-tRNA(Ala) + 14 L-Arginyl-tRNA(Arg) + 8 L-Asparaginyl-tRNA(Asn) + 4 L-Cysteinyl-tRNA(Cys) + 12 L-Glutaminyl-tRNA(Gln) + 36 Glycyl-tRNA(Gly) + 3 L-Histidyl-tRNA(His) + 16 L-Isoleucyl-tRNA(Ile) + 28 L-Leucyl-tRNA(Leu) + 22 L-Lysine-tRNA (Lys) + 7 L-Methionyl-tRNA (Met) + 13 L-Phenylalanyl-tRNA(Phe) + 13 L-Prolyl-tRNA(Pro) + 11 L-Seryl-tRNA(Ser) + 21 L-Threonyl-tRNA(Thr) + 5 L-Tryptophanyl-tRNA(Trp) + 24 L-Valyl-tRNA(Val) + 14 L-Aspartyl-tRNA(Asp) + 25 L-Glutamyl-tRNA(Glu) => 1230 H+ + 1230 Phosphate + 615 ADP + 615 GDP + 12 tRNA(Tyr) + 19 tRNA(Ala) + 14 tRNA(Arg) + 8 tRNA(Asn) + 4 tRNA(Cys) + 12 tRNA(Gln) + 36 tRNA(Gly) + 3 tRNA(His) + 16 tRNA(Ile) + 28 tRNA(Leu) + 22 tRNA(Lys) + 7 tRNA(Met) + 13 tRNA(Phe) + 13 tRNA(Pro) + 11 tRNA(Ser) + 21 tRNA(Thr) + 5 tRNA(Trp) + 24 tRNA(Val) + 14 tRNA(Asp) + 25 tRNA (Glu) + PAS_chr2-1_0037_peptide  (cytoplasm)

15485. r_PAS_chr2-1_0047_peptide_translation
   606 H2O + 303 ATP + 303 GTP + 4 L-Tyrosyl-tRNA(Tyr) + 11 L-Alanyl-tRNA(Ala) + 5 L-Arginyl-tRNA(Arg) + 6 L-Asparaginyl-tRNA(Asn) + 5 L-Cysteinyl-tRNA(Cys) + 3 L-Glutaminyl-tRNA(Gln) + 17 Glycyl-tRNA(Gly) + 3 L-Histidyl-tRNA(His) + 8 L-Isoleucyl-tRNA(Ile) + 13 L-Leucyl-tRNA(Leu) + 12 L-Lysine-tRNA (Lys) + 6 L-Methionyl-tRNA (Met) + 4 L-Phenylalanyl-tRNA(Phe) + 4 L-Prolyl-tRNA(Pro) + 10 L-Seryl-tRNA(Ser) + 7 L-Threonyl-tRNA(Thr) + L-Tryptophanyl-tRNA(Trp) + 9 L-Valyl-tRNA(Val) + 7 L-Aspartyl-tRNA(Asp) + 16 L-Glutamyl-tRNA(Glu) => 606 H+ + 606 Phosphate + 303 ADP + 303 GDP + 4 tRNA(Tyr) + 11 tRNA(Ala) + 5 tRNA(Arg) + 6 tRNA(Asn) + 5 tRNA(Cys) + 3 tRNA(Gln) + 17 tRNA(Gly) + 3 tRNA(His) + 8 tRNA(Ile) + 13 tRNA(Leu) + 12 tRNA(Lys) + 6 tRNA(Met) + 4 tRNA(Phe) + 4 tRNA(Pro) + 10 tRNA(Ser) + 7 tRNA(Thr) + tRNA(Trp) + 9 tRNA(Val) + 7 tRNA(Asp) + 16 tRNA (Glu) + PAS_chr2-1_0047_peptide  (cytoplasm)

15486. r_PAS_chr2-1_0049_peptide_translation
   2346 H2O + 1173 ATP + 1173 GTP + 31 L-Tyrosyl-tRNA(Tyr) + 40 L-Alanyl-tRNA(Ala) + 16 L-Arginyl-tRNA(Arg) + 22 L-Asparaginyl-tRNA(Asn) + 14 L-Cysteinyl-tRNA(Cys) + 13 L-Glutaminyl-tRNA(Gln) + 38 Glycyl-tRNA(Gly) + 7 L-Histidyl-tRNA(His) + 52 L-Isoleucyl-tRNA(Ile) + 60 L-Leucyl-tRNA(Leu) + 30 L-Lysine-tRNA (Lys) + 13 L-Methionyl-tRNA (Met) + 43 L-Phenylalanyl-tRNA(Phe) + 26 L-Prolyl-tRNA(Pro) + 55 L-Seryl-tRNA(Ser) + 31 L-Threonyl-tRNA(Thr) + 13 L-Tryptophanyl-tRNA(Trp) + 39 L-Valyl-tRNA(Val) + 19 L-Aspartyl-tRNA(Asp) + 24 L-Glutamyl-tRNA(Glu) => 2346 H+ + 2346 Phosphate + 1173 ADP + 1173 GDP + 31 tRNA(Tyr) + 40 tRNA(Ala) + 16 tRNA(Arg) + 22 tRNA(Asn) + 14 tRNA(Cys) + 13 tRNA(Gln) + 38 tRNA(Gly) + 7 tRNA(His) + 52 tRNA(Ile) + 60 tRNA(Leu) + 30 tRNA(Lys) + 13 tRNA(Met) + 43 tRNA(Phe) + 26 tRNA(Pro) + 55 tRNA(Ser) + 31 tRNA(Thr) + 13 tRNA(Trp) + 39 tRNA(Val) + 19 tRNA(Asp) + 24 tRNA (Glu) + PAS_chr2-1_0049_peptide  (cytoplasm)

15487. r_PAS_chr2-1_0055_peptide_translation
   2838 H2O + 1419 ATP + 1419 GTP + 25 L-Tyrosyl-tRNA(Tyr) + 69 L-Alanyl-tRNA(Ala) + 20 L-Arginyl-tRNA(Arg) + 22 L-Asparaginyl-tRNA(Asn) + 10 L-Cysteinyl-tRNA(Cys) + 18 L-Glutaminyl-tRNA(Gln) + 59 Glycyl-tRNA(Gly) + 12 L-Histidyl-tRNA(His) + 50 L-Isoleucyl-tRNA(Ile) + 77 L-Leucyl-tRNA(Leu) + 22 L-Lysine-tRNA (Lys) + 24 L-Methionyl-tRNA (Met) + 43 L-Phenylalanyl-tRNA(Phe) + 24 L-Prolyl-tRNA(Pro) + 62 L-Seryl-tRNA(Ser) + 54 L-Threonyl-tRNA(Thr) + 15 L-Tryptophanyl-tRNA(Trp) + 52 L-Valyl-tRNA(Val) + 20 L-Aspartyl-tRNA(Asp) + 31 L-Glutamyl-tRNA(Glu) => 2838 H+ + 2838 Phosphate + 1419 ADP + 1419 GDP + 25 tRNA(Tyr) + 69 tRNA(Ala) + 20 tRNA(Arg) + 22 tRNA(Asn) + 10 tRNA(Cys) + 18 tRNA(Gln) + 59 tRNA(Gly) + 12 tRNA(His) + 50 tRNA(Ile) + 77 tRNA(Leu) + 22 tRNA(Lys) + 24 tRNA(Met) + 43 tRNA(Phe) + 24 tRNA(Pro) + 62 tRNA(Ser) + 54 tRNA(Thr) + 15 tRNA(Trp) + 52 tRNA(Val) + 20 tRNA(Asp) + 31 tRNA (Glu) + PAS_chr2-1_0055_peptide  (cytoplasm)

15488. r_PAS_chr2-1_0057_peptide_translation
   6110 H2O + 3055 ATP + 3055 GTP + 59 L-Tyrosyl-tRNA(Tyr) + 88 L-Alanyl-tRNA(Ala) + 83 L-Arginyl-tRNA(Arg) + 81 L-Asparaginyl-tRNA(Asn) + 23 L-Cysteinyl-tRNA(Cys) + 51 L-Glutaminyl-tRNA(Gln) + 86 Glycyl-tRNA(Gly) + 25 L-Histidyl-tRNA(His) + 111 L-Isoleucyl-tRNA(Ile) + 141 L-Leucyl-tRNA(Leu) + 101 L-Lysine-tRNA (Lys) + 41 L-Methionyl-tRNA (Met) + 73 L-Phenylalanyl-tRNA(Phe) + 58 L-Prolyl-tRNA(Pro) + 124 L-Seryl-tRNA(Ser) + 84 L-Threonyl-tRNA(Thr) + 19 L-Tryptophanyl-tRNA(Trp) + 87 L-Valyl-tRNA(Val) + 93 L-Aspartyl-tRNA(Asp) + 99 L-Glutamyl-tRNA(Glu) => 6110 H+ + 6110 Phosphate + 3055 ADP + 3055 GDP + 59 tRNA(Tyr) + 88 tRNA(Ala) + 83 tRNA(Arg) + 81 tRNA(Asn) + 23 tRNA(Cys) + 51 tRNA(Gln) + 86 tRNA(Gly) + 25 tRNA(His) + 111 tRNA(Ile) + 141 tRNA(Leu) + 101 tRNA(Lys) + 41 tRNA(Met) + 73 tRNA(Phe) + 58 tRNA(Pro) + 124 tRNA(Ser) + 84 tRNA(Thr) + 19 tRNA(Trp) + 87 tRNA(Val) + 93 tRNA(Asp) + 99 tRNA (Glu) + PAS_chr2-1_0057_peptide  (cytoplasm)

15489. r_PAS_chr2-1_0060_peptide_translation
   934 H2O + 467 ATP + 467 GTP + 3 L-Tyrosyl-tRNA(Tyr) + 11 L-Alanyl-tRNA(Ala) + 7 L-Arginyl-tRNA(Arg) + 12 L-Asparaginyl-tRNA(Asn) + 2 L-Cysteinyl-tRNA(Cys) + 16 L-Glutaminyl-tRNA(Gln) + 11 Glycyl-tRNA(Gly) + 6 L-Histidyl-tRNA(His) + 13 L-Isoleucyl-tRNA(Ile) + 20 L-Leucyl-tRNA(Leu) + 13 L-Lysine-tRNA (Lys) + 7 L-Methionyl-tRNA (Met) + 17 L-Phenylalanyl-tRNA(Phe) + 13 L-Prolyl-tRNA(Pro) + 19 L-Seryl-tRNA(Ser) + 16 L-Threonyl-tRNA(Thr) + 2 L-Tryptophanyl-tRNA(Trp) + 13 L-Valyl-tRNA(Val) + 14 L-Aspartyl-tRNA(Asp) + 18 L-Glutamyl-tRNA(Glu) => 934 H+ + 934 Phosphate + 467 ADP + 467 GDP + 3 tRNA(Tyr) + 11 tRNA(Ala) + 7 tRNA(Arg) + 12 tRNA(Asn) + 2 tRNA(Cys) + 16 tRNA(Gln) + 11 tRNA(Gly) + 6 tRNA(His) + 13 tRNA(Ile) + 20 tRNA(Leu) + 13 tRNA(Lys) + 7 tRNA(Met) + 17 tRNA(Phe) + 13 tRNA(Pro) + 19 tRNA(Ser) + 16 tRNA(Thr) + 2 tRNA(Trp) + 13 tRNA(Val) + 14 tRNA(Asp) + 18 tRNA (Glu) + PAS_chr2-1_0060_peptide  (cytoplasm)

15490. r_PAS_chr2-1_0065_peptide_translation
   4758 H2O + 2379 ATP + 2379 GTP + 48 L-Tyrosyl-tRNA(Tyr) + 69 L-Alanyl-tRNA(Ala) + 66 L-Arginyl-tRNA(Arg) + 60 L-Asparaginyl-tRNA(Asn) + 21 L-Cysteinyl-tRNA(Cys) + 39 L-Glutaminyl-tRNA(Gln) + 63 Glycyl-tRNA(Gly) + 27 L-Histidyl-tRNA(His) + 79 L-Isoleucyl-tRNA(Ile) + 100 L-Leucyl-tRNA(Leu) + 58 L-Lysine-tRNA (Lys) + 28 L-Methionyl-tRNA (Met) + 57 L-Phenylalanyl-tRNA(Phe) + 55 L-Prolyl-tRNA(Pro) + 112 L-Seryl-tRNA(Ser) + 71 L-Threonyl-tRNA(Thr) + 20 L-Tryptophanyl-tRNA(Trp) + 80 L-Valyl-tRNA(Val) + 81 L-Aspartyl-tRNA(Asp) + 55 L-Glutamyl-tRNA(Glu) => 4758 H+ + 4758 Phosphate + 2379 ADP + 2379 GDP + 48 tRNA(Tyr) + 69 tRNA(Ala) + 66 tRNA(Arg) + 60 tRNA(Asn) + 21 tRNA(Cys) + 39 tRNA(Gln) + 63 tRNA(Gly) + 27 tRNA(His) + 79 tRNA(Ile) + 100 tRNA(Leu) + 58 tRNA(Lys) + 28 tRNA(Met) + 57 tRNA(Phe) + 55 tRNA(Pro) + 112 tRNA(Ser) + 71 tRNA(Thr) + 20 tRNA(Trp) + 80 tRNA(Val) + 81 tRNA(Asp) + 55 tRNA (Glu) + PAS_chr2-1_0065_peptide  (cytoplasm)

15491. r_PAS_chr2-1_0067_peptide_translation
   1570 H2O + 785 ATP + 785 GTP + 10 L-Tyrosyl-tRNA(Tyr) + 22 L-Alanyl-tRNA(Ala) + 12 L-Arginyl-tRNA(Arg) + 16 L-Asparaginyl-tRNA(Asn) + 3 L-Cysteinyl-tRNA(Cys) + 18 L-Glutaminyl-tRNA(Gln) + 28 Glycyl-tRNA(Gly) + 8 L-Histidyl-tRNA(His) + 18 L-Isoleucyl-tRNA(Ile) + 40 L-Leucyl-tRNA(Leu) + 36 L-Lysine-tRNA (Lys) + 8 L-Methionyl-tRNA (Met) + 15 L-Phenylalanyl-tRNA(Phe) + 15 L-Prolyl-tRNA(Pro) + 34 L-Seryl-tRNA(Ser) + 24 L-Threonyl-tRNA(Thr) + 2 L-Tryptophanyl-tRNA(Trp) + 24 L-Valyl-tRNA(Val) + 19 L-Aspartyl-tRNA(Asp) + 40 L-Glutamyl-tRNA(Glu) => 1570 H+ + 1570 Phosphate + 785 ADP + 785 GDP + 10 tRNA(Tyr) + 22 tRNA(Ala) + 12 tRNA(Arg) + 16 tRNA(Asn) + 3 tRNA(Cys) + 18 tRNA(Gln) + 28 tRNA(Gly) + 8 tRNA(His) + 18 tRNA(Ile) + 40 tRNA(Leu) + 36 tRNA(Lys) + 8 tRNA(Met) + 15 tRNA(Phe) + 15 tRNA(Pro) + 34 tRNA(Ser) + 24 tRNA(Thr) + 2 tRNA(Trp) + 24 tRNA(Val) + 19 tRNA(Asp) + 40 tRNA (Glu) + PAS_chr2-1_0067_peptide  (cytoplasm)

15492. r_PAS_chr2-1_0072_peptide_translation
   1986 H2O + 993 ATP + 993 GTP + 20 L-Tyrosyl-tRNA(Tyr) + 48 L-Alanyl-tRNA(Ala) + 20 L-Arginyl-tRNA(Arg) + 23 L-Asparaginyl-tRNA(Asn) + 2 L-Cysteinyl-tRNA(Cys) + 18 L-Glutaminyl-tRNA(Gln) + 36 Glycyl-tRNA(Gly) + 23 L-Histidyl-tRNA(His) + 29 L-Isoleucyl-tRNA(Ile) + 43 L-Leucyl-tRNA(Leu) + 38 L-Lysine-tRNA (Lys) + 12 L-Methionyl-tRNA (Met) + 23 L-Phenylalanyl-tRNA(Phe) + 17 L-Prolyl-tRNA(Pro) + 25 L-Seryl-tRNA(Ser) + 27 L-Threonyl-tRNA(Thr) + 15 L-Tryptophanyl-tRNA(Trp) + 31 L-Valyl-tRNA(Val) + 28 L-Aspartyl-tRNA(Asp) + 18 L-Glutamyl-tRNA(Glu) => 1986 H+ + 1986 Phosphate + 993 ADP + 993 GDP + 20 tRNA(Tyr) + 48 tRNA(Ala) + 20 tRNA(Arg) + 23 tRNA(Asn) + 2 tRNA(Cys) + 18 tRNA(Gln) + 36 tRNA(Gly) + 23 tRNA(His) + 29 tRNA(Ile) + 43 tRNA(Leu) + 38 tRNA(Lys) + 12 tRNA(Met) + 23 tRNA(Phe) + 17 tRNA(Pro) + 25 tRNA(Ser) + 27 tRNA(Thr) + 15 tRNA(Trp) + 31 tRNA(Val) + 28 tRNA(Asp) + 18 tRNA (Glu) + PAS_chr2-1_0072_peptide  (cytoplasm)

15493. r_PAS_chr2-1_0089_peptide_translation
   4010 H2O + 2005 ATP + 2005 GTP + 35 L-Tyrosyl-tRNA(Tyr) + 63 L-Alanyl-tRNA(Ala) + 50 L-Arginyl-tRNA(Arg) + 42 L-Asparaginyl-tRNA(Asn) + 9 L-Cysteinyl-tRNA(Cys) + 46 L-Glutaminyl-tRNA(Gln) + 68 Glycyl-tRNA(Gly) + 32 L-Histidyl-tRNA(His) + 63 L-Isoleucyl-tRNA(Ile) + 83 L-Leucyl-tRNA(Leu) + 63 L-Lysine-tRNA (Lys) + 17 L-Methionyl-tRNA (Met) + 45 L-Phenylalanyl-tRNA(Phe) + 54 L-Prolyl-tRNA(Pro) + 83 L-Seryl-tRNA(Ser) + 43 L-Threonyl-tRNA(Thr) + 15 L-Tryptophanyl-tRNA(Trp) + 65 L-Valyl-tRNA(Val) + 55 L-Aspartyl-tRNA(Asp) + 71 L-Glutamyl-tRNA(Glu) => 4010 H+ + 4010 Phosphate + 2005 ADP + 2005 GDP + 35 tRNA(Tyr) + 63 tRNA(Ala) + 50 tRNA(Arg) + 42 tRNA(Asn) + 9 tRNA(Cys) + 46 tRNA(Gln) + 68 tRNA(Gly) + 32 tRNA(His) + 63 tRNA(Ile) + 83 tRNA(Leu) + 63 tRNA(Lys) + 17 tRNA(Met) + 45 tRNA(Phe) + 54 tRNA(Pro) + 83 tRNA(Ser) + 43 tRNA(Thr) + 15 tRNA(Trp) + 65 tRNA(Val) + 55 tRNA(Asp) + 71 tRNA (Glu) + PAS_chr2-1_0089_peptide  (cytoplasm)

15494. r_PAS_chr2-1_0090_peptide_translation
   2050 H2O + 1025 ATP + 1025 GTP + 20 L-Tyrosyl-tRNA(Tyr) + 36 L-Alanyl-tRNA(Ala) + 16 L-Arginyl-tRNA(Arg) + 26 L-Asparaginyl-tRNA(Asn) + 8 L-Cysteinyl-tRNA(Cys) + 16 L-Glutaminyl-tRNA(Gln) + 32 Glycyl-tRNA(Gly) + 13 L-Histidyl-tRNA(His) + 37 L-Isoleucyl-tRNA(Ile) + 49 L-Leucyl-tRNA(Leu) + 51 L-Lysine-tRNA (Lys) + 14 L-Methionyl-tRNA (Met) + 20 L-Phenylalanyl-tRNA(Phe) + 28 L-Prolyl-tRNA(Pro) + 34 L-Seryl-tRNA(Ser) + 30 L-Threonyl-tRNA(Thr) + 6 L-Tryptophanyl-tRNA(Trp) + 22 L-Valyl-tRNA(Val) + 23 L-Aspartyl-tRNA(Asp) + 31 L-Glutamyl-tRNA(Glu) => 2050 H+ + 2050 Phosphate + 1025 ADP + 1025 GDP + 20 tRNA(Tyr) + 36 tRNA(Ala) + 16 tRNA(Arg) + 26 tRNA(Asn) + 8 tRNA(Cys) + 16 tRNA(Gln) + 32 tRNA(Gly) + 13 tRNA(His) + 37 tRNA(Ile) + 49 tRNA(Leu) + 51 tRNA(Lys) + 14 tRNA(Met) + 20 tRNA(Phe) + 28 tRNA(Pro) + 34 tRNA(Ser) + 30 tRNA(Thr) + 6 tRNA(Trp) + 22 tRNA(Val) + 23 tRNA(Asp) + 31 tRNA (Glu) + PAS_chr2-1_0090_peptide  (cytoplasm)

15495. r_PAS_chr2-1_0093_peptide_translation
   1774 H2O + 887 ATP + 887 GTP + 18 L-Tyrosyl-tRNA(Tyr) + 24 L-Alanyl-tRNA(Ala) + 13 L-Arginyl-tRNA(Arg) + 28 L-Asparaginyl-tRNA(Asn) + L-Cysteinyl-tRNA(Cys) + 8 L-Glutaminyl-tRNA(Gln) + 34 Glycyl-tRNA(Gly) + 7 L-Histidyl-tRNA(His) + 55 L-Isoleucyl-tRNA(Ile) + 40 L-Leucyl-tRNA(Leu) + 36 L-Lysine-tRNA (Lys) + 3 L-Methionyl-tRNA (Met) + 22 L-Phenylalanyl-tRNA(Phe) + 17 L-Prolyl-tRNA(Pro) + 33 L-Seryl-tRNA(Ser) + 25 L-Threonyl-tRNA(Thr) + 2 L-Tryptophanyl-tRNA(Trp) + 26 L-Valyl-tRNA(Val) + 22 L-Aspartyl-tRNA(Asp) + 29 L-Glutamyl-tRNA(Glu) => 1774 H+ + 1774 Phosphate + 887 ADP + 887 GDP + 18 tRNA(Tyr) + 24 tRNA(Ala) + 13 tRNA(Arg) + 28 tRNA(Asn) + tRNA(Cys) + 8 tRNA(Gln) + 34 tRNA(Gly) + 7 tRNA(His) + 55 tRNA(Ile) + 40 tRNA(Leu) + 36 tRNA(Lys) + 3 tRNA(Met) + 22 tRNA(Phe) + 17 tRNA(Pro) + 33 tRNA(Ser) + 25 tRNA(Thr) + 2 tRNA(Trp) + 26 tRNA(Val) + 22 tRNA(Asp) + 29 tRNA (Glu) + PAS_chr2-1_0093_peptide  (cytoplasm)

15496. r_PAS_chr2-1_0100_peptide_translation
   990 H2O + 495 ATP + 495 GTP + 4 L-Tyrosyl-tRNA(Tyr) + 22 L-Alanyl-tRNA(Ala) + 5 L-Arginyl-tRNA(Arg) + 13 L-Asparaginyl-tRNA(Asn) + 10 L-Glutaminyl-tRNA(Gln) + 10 Glycyl-tRNA(Gly) + 5 L-Histidyl-tRNA(His) + 10 L-Isoleucyl-tRNA(Ile) + 16 L-Leucyl-tRNA(Leu) + 23 L-Lysine-tRNA (Lys) + 3 L-Methionyl-tRNA (Met) + 5 L-Phenylalanyl-tRNA(Phe) + 9 L-Prolyl-tRNA(Pro) + 20 L-Seryl-tRNA(Ser) + 12 L-Threonyl-tRNA(Thr) + L-Tryptophanyl-tRNA(Trp) + 19 L-Valyl-tRNA(Val) + 21 L-Aspartyl-tRNA(Asp) + 39 L-Glutamyl-tRNA(Glu) => 990 H+ + 990 Phosphate + 495 ADP + 495 GDP + 4 tRNA(Tyr) + 22 tRNA(Ala) + 5 tRNA(Arg) + 13 tRNA(Asn) + 10 tRNA(Gln) + 10 tRNA(Gly) + 5 tRNA(His) + 10 tRNA(Ile) + 16 tRNA(Leu) + 23 tRNA(Lys) + 3 tRNA(Met) + 5 tRNA(Phe) + 9 tRNA(Pro) + 20 tRNA(Ser) + 12 tRNA(Thr) + tRNA(Trp) + 19 tRNA(Val) + 21 tRNA(Asp) + 39 tRNA (Glu) + PAS_chr2-1_0100_peptide  (cytoplasm)

15497. r_PAS_chr2-1_0101_peptide_translation
   1398 H2O + 699 ATP + 699 GTP + 11 L-Tyrosyl-tRNA(Tyr) + 15 L-Alanyl-tRNA(Ala) + 13 L-Arginyl-tRNA(Arg) + 17 L-Asparaginyl-tRNA(Asn) + 5 L-Cysteinyl-tRNA(Cys) + 16 L-Glutaminyl-tRNA(Gln) + 15 Glycyl-tRNA(Gly) + 9 L-Histidyl-tRNA(His) + 24 L-Isoleucyl-tRNA(Ile) + 37 L-Leucyl-tRNA(Leu) + 31 L-Lysine-tRNA (Lys) + 8 L-Methionyl-tRNA (Met) + 18 L-Phenylalanyl-tRNA(Phe) + 6 L-Prolyl-tRNA(Pro) + 28 L-Seryl-tRNA(Ser) + 20 L-Threonyl-tRNA(Thr) + 3 L-Tryptophanyl-tRNA(Trp) + 23 L-Valyl-tRNA(Val) + 30 L-Aspartyl-tRNA(Asp) + 20 L-Glutamyl-tRNA(Glu) => 1398 H+ + 1398 Phosphate + 699 ADP + 699 GDP + 11 tRNA(Tyr) + 15 tRNA(Ala) + 13 tRNA(Arg) + 17 tRNA(Asn) + 5 tRNA(Cys) + 16 tRNA(Gln) + 15 tRNA(Gly) + 9 tRNA(His) + 24 tRNA(Ile) + 37 tRNA(Leu) + 31 tRNA(Lys) + 8 tRNA(Met) + 18 tRNA(Phe) + 6 tRNA(Pro) + 28 tRNA(Ser) + 20 tRNA(Thr) + 3 tRNA(Trp) + 23 tRNA(Val) + 30 tRNA(Asp) + 20 tRNA (Glu) + PAS_chr2-1_0101_peptide  (cytoplasm)

15498. r_PAS_chr2-1_0103_peptide_translation
   1878 H2O + 939 ATP + 939 GTP + 28 L-Tyrosyl-tRNA(Tyr) + 30 L-Alanyl-tRNA(Ala) + 20 L-Arginyl-tRNA(Arg) + 25 L-Asparaginyl-tRNA(Asn) + 8 L-Cysteinyl-tRNA(Cys) + 17 L-Glutaminyl-tRNA(Gln) + 32 Glycyl-tRNA(Gly) + 7 L-Histidyl-tRNA(His) + 19 L-Isoleucyl-tRNA(Ile) + 55 L-Leucyl-tRNA(Leu) + 13 L-Lysine-tRNA (Lys) + 6 L-Methionyl-tRNA (Met) + 25 L-Phenylalanyl-tRNA(Phe) + 21 L-Prolyl-tRNA(Pro) + 35 L-Seryl-tRNA(Ser) + 29 L-Threonyl-tRNA(Thr) + 5 L-Tryptophanyl-tRNA(Trp) + 26 L-Valyl-tRNA(Val) + 34 L-Aspartyl-tRNA(Asp) + 34 L-Glutamyl-tRNA(Glu) => 1878 H+ + 1878 Phosphate + 939 ADP + 939 GDP + 28 tRNA(Tyr) + 30 tRNA(Ala) + 20 tRNA(Arg) + 25 tRNA(Asn) + 8 tRNA(Cys) + 17 tRNA(Gln) + 32 tRNA(Gly) + 7 tRNA(His) + 19 tRNA(Ile) + 55 tRNA(Leu) + 13 tRNA(Lys) + 6 tRNA(Met) + 25 tRNA(Phe) + 21 tRNA(Pro) + 35 tRNA(Ser) + 29 tRNA(Thr) + 5 tRNA(Trp) + 26 tRNA(Val) + 34 tRNA(Asp) + 34 tRNA (Glu) + PAS_chr2-1_0103_peptide  (cytoplasm)

15499. r_PAS_chr2-1_0107_peptide_translation
   1790 H2O + 895 ATP + 895 GTP + 14 L-Tyrosyl-tRNA(Tyr) + 31 L-Alanyl-tRNA(Ala) + 19 L-Arginyl-tRNA(Arg) + 20 L-Asparaginyl-tRNA(Asn) + 8 L-Cysteinyl-tRNA(Cys) + 18 L-Glutaminyl-tRNA(Gln) + 27 Glycyl-tRNA(Gly) + 11 L-Histidyl-tRNA(His) + 25 L-Isoleucyl-tRNA(Ile) + 38 L-Leucyl-tRNA(Leu) + 30 L-Lysine-tRNA (Lys) + 8 L-Methionyl-tRNA (Met) + 32 L-Phenylalanyl-tRNA(Phe) + 23 L-Prolyl-tRNA(Pro) + 32 L-Seryl-tRNA(Ser) + 22 L-Threonyl-tRNA(Thr) + 7 L-Tryptophanyl-tRNA(Trp) + 25 L-Valyl-tRNA(Val) + 23 L-Aspartyl-tRNA(Asp) + 34 L-Glutamyl-tRNA(Glu) => 1790 H+ + 1790 Phosphate + 895 ADP + 895 GDP + 14 tRNA(Tyr) + 31 tRNA(Ala) + 19 tRNA(Arg) + 20 tRNA(Asn) + 8 tRNA(Cys) + 18 tRNA(Gln) + 27 tRNA(Gly) + 11 tRNA(His) + 25 tRNA(Ile) + 38 tRNA(Leu) + 30 tRNA(Lys) + 8 tRNA(Met) + 32 tRNA(Phe) + 23 tRNA(Pro) + 32 tRNA(Ser) + 22 tRNA(Thr) + 7 tRNA(Trp) + 25 tRNA(Val) + 23 tRNA(Asp) + 34 tRNA (Glu) + PAS_chr2-1_0107_peptide  (cytoplasm)

15500. r_PAS_chr2-1_0110_peptide_translation
   1802 H2O + 901 ATP + 901 GTP + 24 L-Tyrosyl-tRNA(Tyr) + 22 L-Alanyl-tRNA(Ala) + 28 L-Arginyl-tRNA(Arg) + 19 L-Asparaginyl-tRNA(Asn) + 5 L-Cysteinyl-tRNA(Cys) + 15 L-Glutaminyl-tRNA(Gln) + 20 Glycyl-tRNA(Gly) + 7 L-Histidyl-tRNA(His) + 38 L-Isoleucyl-tRNA(Ile) + 39 L-Leucyl-tRNA(Leu) + 32 L-Lysine-tRNA (Lys) + 13 L-Methionyl-tRNA (Met) + 12 L-Phenylalanyl-tRNA(Phe) + 17 L-Prolyl-tRNA(Pro) + 35 L-Seryl-tRNA(Ser) + 20 L-Threonyl-tRNA(Thr) + 7 L-Tryptophanyl-tRNA(Trp) + 29 L-Valyl-tRNA(Val) + 30 L-Aspartyl-tRNA(Asp) + 38 L-Glutamyl-tRNA(Glu) => 1802 H+ + 1802 Phosphate + 901 ADP + 901 GDP + 24 tRNA(Tyr) + 22 tRNA(Ala) + 28 tRNA(Arg) + 19 tRNA(Asn) + 5 tRNA(Cys) + 15 tRNA(Gln) + 20 tRNA(Gly) + 7 tRNA(His) + 38 tRNA(Ile) + 39 tRNA(Leu) + 32 tRNA(Lys) + 13 tRNA(Met) + 12 tRNA(Phe) + 17 tRNA(Pro) + 35 tRNA(Ser) + 20 tRNA(Thr) + 7 tRNA(Trp) + 29 tRNA(Val) + 30 tRNA(Asp) + 38 tRNA (Glu) + PAS_chr2-1_0110_peptide  (cytoplasm)

15501. r_PAS_chr2-1_0111_peptide_translation
   898 H2O + 449 ATP + 449 GTP + 8 L-Tyrosyl-tRNA(Tyr) + 8 L-Alanyl-tRNA(Ala) + 13 L-Arginyl-tRNA(Arg) + 10 L-Asparaginyl-tRNA(Asn) + 2 L-Cysteinyl-tRNA(Cys) + 10 L-Glutaminyl-tRNA(Gln) + 15 Glycyl-tRNA(Gly) + 4 L-Histidyl-tRNA(His) + 22 L-Isoleucyl-tRNA(Ile) + 27 L-Leucyl-tRNA(Leu) + 18 L-Lysine-tRNA (Lys) + 3 L-Methionyl-tRNA (Met) + 6 L-Phenylalanyl-tRNA(Phe) + 14 L-Prolyl-tRNA(Pro) + 15 L-Seryl-tRNA(Ser) + 10 L-Threonyl-tRNA(Thr) + 2 L-Tryptophanyl-tRNA(Trp) + 9 L-Valyl-tRNA(Val) + 14 L-Aspartyl-tRNA(Asp) + 14 L-Glutamyl-tRNA(Glu) => 898 H+ + 898 Phosphate + 449 ADP + 449 GDP + 8 tRNA(Tyr) + 8 tRNA(Ala) + 13 tRNA(Arg) + 10 tRNA(Asn) + 2 tRNA(Cys) + 10 tRNA(Gln) + 15 tRNA(Gly) + 4 tRNA(His) + 22 tRNA(Ile) + 27 tRNA(Leu) + 18 tRNA(Lys) + 3 tRNA(Met) + 6 tRNA(Phe) + 14 tRNA(Pro) + 15 tRNA(Ser) + 10 tRNA(Thr) + 2 tRNA(Trp) + 9 tRNA(Val) + 14 tRNA(Asp) + 14 tRNA (Glu) + PAS_chr2-1_0111_peptide  (cytoplasm)

15502. r_PAS_chr2-1_0115_peptide_translation
   2178 H2O + 1089 ATP + 1089 GTP + 23 L-Tyrosyl-tRNA(Tyr) + 35 L-Alanyl-tRNA(Ala) + 37 L-Arginyl-tRNA(Arg) + 19 L-Asparaginyl-tRNA(Asn) + 7 L-Cysteinyl-tRNA(Cys) + 15 L-Glutaminyl-tRNA(Gln) + 35 Glycyl-tRNA(Gly) + 13 L-Histidyl-tRNA(His) + 26 L-Isoleucyl-tRNA(Ile) + 55 L-Leucyl-tRNA(Leu) + 33 L-Lysine-tRNA (Lys) + 8 L-Methionyl-tRNA (Met) + 32 L-Phenylalanyl-tRNA(Phe) + 39 L-Prolyl-tRNA(Pro) + 32 L-Seryl-tRNA(Ser) + 29 L-Threonyl-tRNA(Thr) + 9 L-Tryptophanyl-tRNA(Trp) + 33 L-Valyl-tRNA(Val) + 35 L-Aspartyl-tRNA(Asp) + 29 L-Glutamyl-tRNA(Glu) => 2178 H+ + 2178 Phosphate + 1089 ADP + 1089 GDP + 23 tRNA(Tyr) + 35 tRNA(Ala) + 37 tRNA(Arg) + 19 tRNA(Asn) + 7 tRNA(Cys) + 15 tRNA(Gln) + 35 tRNA(Gly) + 13 tRNA(His) + 26 tRNA(Ile) + 55 tRNA(Leu) + 33 tRNA(Lys) + 8 tRNA(Met) + 32 tRNA(Phe) + 39 tRNA(Pro) + 32 tRNA(Ser) + 29 tRNA(Thr) + 9 tRNA(Trp) + 33 tRNA(Val) + 35 tRNA(Asp) + 29 tRNA (Glu) + PAS_chr2-1_0115_peptide  (cytoplasm)

15503. r_PAS_chr2-1_0120_peptide_translation
   1470 H2O + 735 ATP + 735 GTP + 13 L-Tyrosyl-tRNA(Tyr) + 23 L-Alanyl-tRNA(Ala) + 14 L-Arginyl-tRNA(Arg) + 20 L-Asparaginyl-tRNA(Asn) + 5 L-Cysteinyl-tRNA(Cys) + 10 L-Glutaminyl-tRNA(Gln) + 26 Glycyl-tRNA(Gly) + 6 L-Histidyl-tRNA(His) + 24 L-Isoleucyl-tRNA(Ile) + 36 L-Leucyl-tRNA(Leu) + 25 L-Lysine-tRNA (Lys) + 10 L-Methionyl-tRNA (Met) + 12 L-Phenylalanyl-tRNA(Phe) + 16 L-Prolyl-tRNA(Pro) + 37 L-Seryl-tRNA(Ser) + 25 L-Threonyl-tRNA(Thr) + L-Tryptophanyl-tRNA(Trp) + 27 L-Valyl-tRNA(Val) + 16 L-Aspartyl-tRNA(Asp) + 21 L-Glutamyl-tRNA(Glu) => 1470 H+ + 1470 Phosphate + 735 ADP + 735 GDP + 13 tRNA(Tyr) + 23 tRNA(Ala) + 14 tRNA(Arg) + 20 tRNA(Asn) + 5 tRNA(Cys) + 10 tRNA(Gln) + 26 tRNA(Gly) + 6 tRNA(His) + 24 tRNA(Ile) + 36 tRNA(Leu) + 25 tRNA(Lys) + 10 tRNA(Met) + 12 tRNA(Phe) + 16 tRNA(Pro) + 37 tRNA(Ser) + 25 tRNA(Thr) + tRNA(Trp) + 27 tRNA(Val) + 16 tRNA(Asp) + 21 tRNA (Glu) + PAS_chr2-1_0120_peptide  (cytoplasm)

15504. r_PAS_chr2-1_0121_peptide_translation
   850 H2O + 425 ATP + 425 GTP + 3 L-Tyrosyl-tRNA(Tyr) + 14 L-Alanyl-tRNA(Ala) + 10 L-Arginyl-tRNA(Arg) + 11 L-Asparaginyl-tRNA(Asn) + L-Cysteinyl-tRNA(Cys) + 10 L-Glutaminyl-tRNA(Gln) + 16 Glycyl-tRNA(Gly) + 6 L-Histidyl-tRNA(His) + 25 L-Isoleucyl-tRNA(Ile) + 22 L-Leucyl-tRNA(Leu) + 18 L-Lysine-tRNA (Lys) + 4 L-Methionyl-tRNA (Met) + 4 L-Phenylalanyl-tRNA(Phe) + 8 L-Prolyl-tRNA(Pro) + 14 L-Seryl-tRNA(Ser) + 4 L-Threonyl-tRNA(Thr) + 2 L-Tryptophanyl-tRNA(Trp) + 12 L-Valyl-tRNA(Val) + 8 L-Aspartyl-tRNA(Asp) + 20 L-Glutamyl-tRNA(Glu) => 850 H+ + 850 Phosphate + 425 ADP + 425 GDP + 3 tRNA(Tyr) + 14 tRNA(Ala) + 10 tRNA(Arg) + 11 tRNA(Asn) + tRNA(Cys) + 10 tRNA(Gln) + 16 tRNA(Gly) + 6 tRNA(His) + 25 tRNA(Ile) + 22 tRNA(Leu) + 18 tRNA(Lys) + 4 tRNA(Met) + 4 tRNA(Phe) + 8 tRNA(Pro) + 14 tRNA(Ser) + 4 tRNA(Thr) + 2 tRNA(Trp) + 12 tRNA(Val) + 8 tRNA(Asp) + 20 tRNA (Glu) + PAS_chr2-1_0121_peptide  (cytoplasm)

15505. r_PAS_chr2-1_0123_peptide_translation
   4086 H2O + 2043 ATP + 2043 GTP + 45 L-Tyrosyl-tRNA(Tyr) + 42 L-Alanyl-tRNA(Ala) + 47 L-Arginyl-tRNA(Arg) + 52 L-Asparaginyl-tRNA(Asn) + 17 L-Cysteinyl-tRNA(Cys) + 41 L-Glutaminyl-tRNA(Gln) + 51 Glycyl-tRNA(Gly) + 29 L-Histidyl-tRNA(His) + 68 L-Isoleucyl-tRNA(Ile) + 102 L-Leucyl-tRNA(Leu) + 80 L-Lysine-tRNA (Lys) + 14 L-Methionyl-tRNA (Met) + 36 L-Phenylalanyl-tRNA(Phe) + 42 L-Prolyl-tRNA(Pro) + 91 L-Seryl-tRNA(Ser) + 56 L-Threonyl-tRNA(Thr) + 18 L-Tryptophanyl-tRNA(Trp) + 64 L-Valyl-tRNA(Val) + 70 L-Aspartyl-tRNA(Asp) + 56 L-Glutamyl-tRNA(Glu) => 4086 H+ + 4086 Phosphate + 2043 ADP + 2043 GDP + 45 tRNA(Tyr) + 42 tRNA(Ala) + 47 tRNA(Arg) + 52 tRNA(Asn) + 17 tRNA(Cys) + 41 tRNA(Gln) + 51 tRNA(Gly) + 29 tRNA(His) + 68 tRNA(Ile) + 102 tRNA(Leu) + 80 tRNA(Lys) + 14 tRNA(Met) + 36 tRNA(Phe) + 42 tRNA(Pro) + 91 tRNA(Ser) + 56 tRNA(Thr) + 18 tRNA(Trp) + 64 tRNA(Val) + 70 tRNA(Asp) + 56 tRNA (Glu) + PAS_chr2-1_0123_peptide  (cytoplasm)